Aminoacyl-tRNA biosynthesis - Burkholderiales bacterium GJ-E10
KEGG pathway bbag00970
Organism: Burkholderiales bacterium GJ-E10 (Prokaryotes > Bacteria > Betaproteobacteria > unclassified Burkholderiales)
Genes are placed on KEGG's reference pathway by orthology. The organism may not use every step.
Only part of this genome's gene assignments is listed here.
Class: Genetic Information Processing > Translation

Reactions
- L-Tyrosine => L-Tyrosyl-tRNA(Tyr). ATP + L-Tyrosine + tRNA(Tyr) <=> AMP + Diphosphate + L-Tyrosyl-tRNA(Tyr) (R02918, EC 6.1.1.1). Catalysed by tyrosyl-tRNA synthetase: E1O_03800.
- L-Alanine => L-Alanyl-tRNA. ATP + L-Alanine + tRNA(Ala) <=> AMP + Diphosphate + L-Alanyl-tRNA (R03038, EC 6.1.1.7). Catalysed by alanyl-tRNA synthetase: E1O_00670.
- L-Arginine => L-Arginyl-tRNA(Arg). ATP + L-Arginine + tRNA(Arg) <=> AMP + Diphosphate + L-Arginyl-tRNA(Arg) (R03646, EC 6.1.1.19). Catalysed by arginyl-tRNA synthetase: E1O_25570.
- L-Asparaginyl-tRNA(Asn) => L-Aspartyl-tRNA(Asn). L-Asparaginyl-tRNA(Asn) + L-Glutamate + Orthophosphate + ADP <=> L-Aspartyl-tRNA(Asn) + L-Glutamine + ATP + H2O (R04212, EC 6.3.5.6). Catalysed by aspartyl-tRNA(Asn)/glutamyl-tRNA(Gln) amidotransferase subunit A: E1O_26380; aspartyl-tRNA(Asn)/glutamyl-tRNA(Gln) amidotransferase subunit B: E1O_26370; aspartyl-tRNA(Asn)/glutamyl-tRNA(Gln) amidotransferase subunit C: E1O_26390.
- L-Cysteine => L-Cysteinyl-tRNA(Cys). ATP + L-Cysteine + tRNA(Cys) <=> AMP + Diphosphate + L-Cysteinyl-tRNA(Cys) (R03650, EC 6.1.1.16). Catalysed by cysteinyl-tRNA synthetase: E1O_21230.
- L-Glutamine => Glutaminyl-tRNA. ATP + L-Glutamine + tRNA(Gln) <=> AMP + Diphosphate + Glutaminyl-tRNA (R03652, EC 6.1.1.18). Catalysed by glutaminyl-tRNA synthetase: E1O_00630.
- Glutaminyl-tRNA => L-Glutamyl-tRNA(Gln). Glutaminyl-tRNA + L-Glutamate + Orthophosphate + ADP <=> L-Glutamyl-tRNA(Gln) + L-Glutamine + ATP + H2O (R03905, EC 6.3.5.7). Catalysed by aspartyl-tRNA(Asn)/glutamyl-tRNA(Gln) amidotransferase subunit A: E1O_26380; aspartyl-tRNA(Asn)/glutamyl-tRNA(Gln) amidotransferase subunit B: E1O_26370; aspartyl-tRNA(Asn)/glutamyl-tRNA(Gln) amidotransferase subunit C: E1O_26390.
- Glycine => Glycyl-tRNA(Gly). ATP + Glycine + tRNA(Gly) <=> AMP + Diphosphate + Glycyl-tRNA(Gly) (R03654, EC 6.1.1.14). Catalysed by glycyl-tRNA synthetase alpha chain: E1O_04390; glycyl-tRNA synthetase beta chain: E1O_04380.
- L-Histidine => L-Histidyl-tRNA(His). ATP + L-Histidine + tRNA(His) <=> AMP + Diphosphate + L-Histidyl-tRNA(His) (R03655, EC 6.1.1.21). Catalysed by histidyl-tRNA synthetase: E1O_09990.
- L-Isoleucine => L-Isoleucyl-tRNA(Ile). ATP + L-Isoleucine + tRNA(Ile) <=> AMP + Diphosphate + L-Isoleucyl-tRNA(Ile) (R03656, EC 6.1.1.5). Catalysed by isoleucyl-tRNA synthetase: E1O_18390.
- L-Leucine => L-Leucyl-tRNA. ATP + L-Leucine + tRNA(Leu) <=> AMP + Diphosphate + L-Leucyl-tRNA (R03657, EC 6.1.1.4). Catalysed by leucyl-tRNA synthetase: E1O_04680.
- L-Lysine => L-Lysyl-tRNA. ATP + L-Lysine + tRNA(Lys) <=> AMP + Diphosphate + L-Lysyl-tRNA (R03658, EC 6.1.1.6). Catalysed by lysyl-tRNA synthetase, class II: E1O_11600.
- L-Methionine => L-Methionyl-tRNA. ATP + L-Methionine + tRNA(Met) <=> AMP + Diphosphate + L-Methionyl-tRNA (R03659, EC 6.1.1.10). Catalysed by methionyl-tRNA synthetase: E1O_01160.
- L-Methionyl-tRNA + 10-Formyltetrahydrofolate <=> Tetrahydrofolate + N-Formylmethionyl-tRNA (R03940, EC 2.1.2.9). Catalysed by methionyl-tRNA formyltransferase: E1O_29270.
- L-Phenylalanine => L-Phenylalanyl-tRNA(Phe). ATP + L-Phenylalanine + tRNA(Phe) <=> AMP + Diphosphate + L-Phenylalanyl-tRNA(Phe) (R03660, EC 6.1.1.20). Catalysed by phenylalanyl-tRNA synthetase alpha chain: E1O_11410; phenylalanyl-tRNA synthetase beta chain: E1O_11420.
- L-Proline => L-Prolyl-tRNA(Pro). ATP + L-Proline + tRNA(Pro) <=> AMP + Diphosphate + L-Prolyl-tRNA(Pro) (R03661, EC 6.1.1.15). Catalysed by prolyl-tRNA synthetase: E1O_30790.
- L-Serine => L-Seryl-tRNA(Ser). ATP + L-Serine + tRNA(Ser) <=> AMP + Diphosphate + L-Seryl-tRNA(Ser) (R03662, EC 6.1.1.11). Catalysed by seryl-tRNA synthetase: E1O_07650.
- L-Threonine => L-Threonyl-tRNA(Thr). ATP + L-Threonine + tRNA(Thr) <=> AMP + Diphosphate + L-Threonyl-tRNA(Thr) (R03663, EC 6.1.1.3). Catalysed by threonyl-tRNA synthetase: E1O_11370.
- L-Tryptophan => L-Tryptophanyl-tRNA(Trp). ATP + L-Tryptophan + tRNA(Trp) <=> AMP + Diphosphate + L-Tryptophanyl-tRNA(Trp) (R03664, EC 6.1.1.2). Catalysed by tryptophanyl-tRNA synthetase: E1O_21370.
- L-Valine => L-Valyl-tRNA(Val). ATP + L-Valine + tRNA(Val) <=> AMP + Diphosphate + L-Valyl-tRNA(Val) (R03665, EC 6.1.1.9). Catalysed by valyl-tRNA synthetase: E1O_00730.
- L-Aspartate => L-Aspartyl-tRNA(Asp). tRNA(Asp) + L-Aspartate + ATP <=> L-Aspartyl-tRNA(Asp) + Diphosphate + AMP (R05577, EC 6.1.1.12). Catalysed by aspartyl-tRNA synthetase: E1O_29880.
- L-Glutamate => L-Glutamyl-tRNA(Glu). tRNA(Glu) + L-Glutamate + ATP <=> L-Glutamyl-tRNA(Glu) + Diphosphate + AMP (R05578, EC 6.1.1.17). Catalysed by glutamyl-tRNA synthetase: E1O_02000.
- L-Serine => L-Seryl-tRNA(Sec). ATP + L-Serine + tRNA(Sec) <=> AMP + Diphosphate + L-Seryl-tRNA(Sec) (R08218, EC 6.1.1.11). Catalysed by seryl-tRNA synthetase: E1O_07650.

Other genes on the map
- tRNA-Arg-2: tRNA-Arg [K14219]
- tRNA-Asn: tRNA Asn [K14220]
- tRNA-Asp: tRNA Asp [K14221]
- tRNA-Cys: tRNA Cys [K14222]
- tRNA-Gln: tRNA Gln [K14223]
- tRNA-Glu: tRNA Glu [K14224]
- tRNA-Gly-1: tRNA-Gly [K14225]
- tRNA-His: tRNA His [K14226]
- tRNA-Ile: tRNA Ile [K14227]
- tRNA-Phe: tRNA Phe [K14231]
- tRNA-Ser-4: tRNA-Ser [K14233]
- tRNA-Trp: tRNA Trp [K14235]
- tRNA-Tyr: tRNA Tyr [K14236]
